KBase model GCF_000723425.2: Pyruvate metabolism
Organism: Mycobacterium marinum E11
10 reactions and 13 genes.
The model file names no subsystems; reactions are grouped by the subsystem or pathway that their identifiers have in BiGG, VMH, KEGG or MetaCyc, so a group may be only a fragment of its pathway.

- H2O + NAD + L-Lactaldehyde <-> NADH + 2 H+ + L-Lactate in the cytosol. (S)-lactaldehyde:NAD+ oxidoreductase (EC 1.2.1.-, 1.2.1.21, 1.2.1.22), encoded by amaB. KEGG R01446.
- 2 Cytochrome c3+ + L-Lactate <-> Pyruvate + 2 H+ + 2 Cytochrome c2+ in the cytosol. (S)-Lactate:ferricytochrome-c 2-oxidoreductase (EC 1.1.2.3), encoded by MMARE11_RS13175. KEGG R00196.
- H2O + ATP + Pyruvate -> Phosphate + AMP + Phosphoenolpyruvate + 3 H+ in the cytosol. ATP:pyruvate,water phosphotransferase (EC 2.7.9.2), encoded by MMARE11_RS13150 and MMARE11_RS14545 and ppsA. KEGG R00199.
- Phosphate + Oxaloacetate + H+ <-> H2O + CO2 + Phosphoenolpyruvate in the cytosol. phosphate:oxaloacetate carboxy-lyase (adding phosphate;phosphoenolpyruvate-forming) (EC 4.1.1.31), encoded by ppc. KEGG R00345.
- ATP + Phosphate + Pyruvate <-> PPi + AMP + Phosphoenolpyruvate + 2 H+ in the cytosol. ATP:pyruvate,phosphate phosphotransferase (EC 2.7.9.1), encoded by MMARE11_RS20555. KEGG R00206.
- H2O + (R)-S-Lactoylglutathione -> GSH + H+ + D-Lactate in the cytosol. (R)-S-Lactoylglutathione hydrolase (EC 3.1.2.6), encoded by MMARE11_RS10195. KEGG R01736.
- (R)-S-Lactoylglutathione <-> GSH + 2-Oxopropanal in the cytosol. (R)-S-Lactoylglutathione methylglyoxal-lyase (isomerizing) (EC 4.4.1.5), encoded by MMARE11_RS09860. KEGG R02530.
- H2O + Acetyl-CoA + Glyoxalate -> CoA + H+ + L-Malate in the cytosol. acetyl-CoA:glyoxylate C-acetyltransferase (thioester-hydrolysing, carboxymethyl-forming) (EC 2.3.3.9, 4.1.3.2), encoded by MMARE11_RS12980. KEGG R00472.
- FAD + H+ + L-Malate <-> Oxaloacetate + FADH2 in the cytosol. (S)-Malate:(acceptor) oxidoreductase (EC 1.1.5.4), encoded by mqo. KEGG R01257.
- NAD + L-Malate -> NADH + CO2 + Pyruvate in the cytosol. (S)-malate:NAD+ oxidoreductase (decarboxylating) (EC 1.1.1.38, 1.1.1.39), encoded by MMARE11_RS17535 and MMARE11_RS19890. KEGG R00214.

Genes: mqo, MMARE11_RS13150, MMARE11_RS14545, ppsA, ppc, MMARE11_RS13175, amaB, MMARE11_RS20555, MMARE11_RS17535, MMARE11_RS19890, MMARE11_RS10195, MMARE11_RS12980, MMARE11_RS09860